One subsystem of Path2Models BMID000000141870, a genome-scale metabolic model of Bacillus cellulosilyticus (strain ATCC 21833 / DSM 2522 / FERM P-1141 / JCM 9156 / N-4): 12 reactions and 18 genes.
The model assigns no subsystems; reactions are grouped by the KEGG pathway of their KEGG reaction, so a group may be only a fragment of its pathway. Arrows are two-way because the pipeline did not curate directions.

1. Thiamin hydrolase, EC 3.5.99.2
   H2O + Thiamine ⇌ H(+) + 4-amino-5-hydroxymethyl-2-methylpyrimidine + 5-(2-hydroxyethyl)-4-methylthiazole  (intracellular)
   Genes: Bcell_4225

2. R03472
   4-amino-5-hydroxymethyl-2-methylpyrimidine ⇌ 5-amino-1-(5-phosphonato-D-ribosyl)imidazol-3-ium  (intracellular)
   Genes: Bcell_3663

3. ATP:4-amino-5-hydroxymethyl-2-methylpyrimidine 5-phosphotransferase, EC 2.7.1.49
   H(+) + ADP + 4-amino-2-methyl-5-phosphonatomethylpyrimidine(2-) ⇌ ATP + 4-amino-5-hydroxymethyl-2-methylpyrimidine  (intracellular)
   Genes: Bcell_0759 or MetaCyc_GHTT_804_MONOMER

4. ATP:4-methyl-5-(2-hydroxyethyl)-thiazole 2-phosphotransferase, EC 2.7.1.50
   H(+) + ADP + 4-methyl-5-(2-phosphonatooxyethyl)thiazole(2-) ⇌ ATP + 5-(2-hydroxyethyl)-4-methylthiazole  (intracellular)
   Genes: Bcell_2346 or MetaCyc_GHTT_2424_MONOMER

5. L-cysteine:[ThiI] sulfurtransferase, EC 2.8.1.7
   L-cysteine zwitterion + [Enzyme]-cysteine ⇌ L-alanine zwitterion + [Enzyme]-S-sulfanylcysteine  (intracellular)
   Genes: Bcell_1435 or Bcell_1517 or Bcell_3255 or Bcell_3434

6. R07461
   [Enzyme]-S-sulfanylcysteine + C15813 ⇌ C15814  (intracellular)
   Genes: Bcell_3254

7. ATP:4-amino-2-methyl-5-phosphomethylpyrimidine phosphotransferase, EC 2.7.4.7
   2-Methyl-4-amino-5-hydroxymethylpyrimidine diphosphate + ADP ⇌ ATP + 4-amino-2-methyl-5-phosphonatomethylpyrimidine(2-)  (intracellular)
   Genes: Bcell_0759 or MetaCyc_GHTT_804_MONOMER

8. 2-methyl-4-amino-5-hydroxymethylpyrimidine-diphosphate:4-methyl-5-(2-phosphoethyl)-thiazole 2-methyl-4-aminopyridine-5-methenyltransferase, EC 2.5.1.3
   H(+) + 2-Methyl-4-amino-5-hydroxymethylpyrimidine diphosphate + 4-methyl-5-(2-phosphonatooxyethyl)thiazole(2-) ⇌ diphosphate(3-) + thiamine(1+) monophosphate(2-)  (intracellular)
   Genes: Bcell_0758 or MetaCyc_GHTT_803_MONOMER or MetaCyc_GHTT_807_MONOMER

9. ATP:thiamin-phosphate phosphotransferase, EC 2.7.4.16
   ATP + thiamine(1+) monophosphate(2-) ⇌ ADP + Thiamine diphosphate  (intracellular)
   Genes: Bcell_0356 or MetaCyc_GHTT_402_MONOMER

10. Thiamin diphosphate phosphohydrolase, EC 3.6.1.15
   H2O + Thiamine diphosphate ⇌ H(+) + thiamine(1+) monophosphate(2-) + phosphate  (intracellular)
   Genes: Bcell_0356

11. 1-Deoxy-D-xylulose-5-phosphate pyruvate-lyase (carboxylating), EC 2.2.1.7
   H(+) + pyruvate + D-glyceraldehyde 3-phosphate ⇌ CO(2) + 1-deoxy-D-xylulose 5-phosphate(2-)  (intracellular)
   Genes: Bcell_1719 or MetaCyc_GHTT_1790_MONOMER

12. 2-(2-carboxy-4-methylthiazol-5-yl)ethyl phosphate isomerase, EC 5.3.99.10
   2-(2-carboxy-4-methylthiazol-5-yl)ethyl phosphate ⇌ (R,Z)- 2-(2-carboxy-4-methylthiazol-5(2H)-ylidene)ethyl phosphate  (intracellular)
   Genes: MetaCyc_GHTT_807_MONOMER

Subsystem: Thiamine metabolism